Glycolysis / Gluconeogenesis in Thermovirga lienii DSM 17291
Subsystem of KBase model GCF_000233775.1, a genome-scale metabolic model of Thermovirga lienii DSM 17291. It holds 10 reactions and 16 genes.
The model file names no subsystems; reactions are grouped by the subsystem or pathway that their identifiers have in BiGG, VMH, KEGG or MetaCyc, so a group may be only a fragment of its pathway.

1. ATP:pyruvate 2-O-phosphotransferase (rxn00148_c0), EC 2.7.1.40
   ATP + Pyruvate <-> ADP + Phosphoenolpyruvate + H+  (cytosol)
   Genes: TLIE_RS03860

2. 2-phospho-D-glycerate hydro-lyase (phosphoenolpyruvate-forming) (rxn00459_c0), EC 4.2.1.11
   2-Phospho-D-glycerate <-> H2O + Phosphoenolpyruvate  (cytosol)
   Genes: TLIE_RS03125

3. D-Glyceraldehyde-3-phosphate:NAD+ oxidoreductase(phosphorylating) (rxn00781_c0), EC 1.2.1.12, 1.2.1.59
   NAD + Phosphate + Glyceraldehyde3-phosphate <-> NADH + H+ + 1,3-Bisphospho-D-glycerate  (cytosol)
   Genes: TLIE_RS05130

4. ATP:3-phospho-D-glycerate 1-phosphotransferase (rxn01100_c0), EC 2.7.2.3
   ATP + 3-Phosphoglycerate <-> ADP + 1,3-Bisphospho-D-glycerate  (cytosol)
   Genes: TLIE_RS05135

5. D-glyceraldehyde-3-phosphate aldose-ketose-isomerase (rxn00747_c0), EC 5.3.1.1
   Glyceraldehyde3-phosphate <-> Glycerone-phosphate  (cytosol)
   Genes: TLIE_RS05140

6. 2-Phospho-D-glycerate 2,3-phosphomutase (rxn01106_c0), EC 5.4.2.1, 5.4.2.11, 5.4.2.12
   2-Phospho-D-glycerate <-> 3-Phosphoglycerate  (cytosol)
   Genes: (TLIE_RS04190 and TLIE_RS07015) or TLIE_RS04195

7. Ethanol:NAD+ oxidoreductase (rxn00543_c0), EC 1.1.1.1, 1.1.1.71
   NAD + Ethanol <-> NADH + H+ + Acetaldehyde  (cytosol)
   Genes: TLIE_RS07305 and TLIE_RS02890 and TLIE_RS06015 and TLIE_RS02490

8. alpha-D-Glucose 6-phosphate ketol-isomerase (rxn01977_c0), EC 5.1.3.15, 5.3.1.9
   D-glucose-6-phosphate <-> beta-D-Glucose 6-phosphate  (cytosol)
   Genes: TLIE_RS06455

9. beta-D-Glucose 6-phosphate ketol-isomerase (rxn02380_c0), EC 5.3.1.9
   beta-D-Glucose 6-phosphate <-> D-fructose-6-phosphate  (cytosol)
   Genes: TLIE_RS06455

10. pyruvate:thiamin diphosphate acetaldehydetransferase (decarboxylating) (rxn00011_c0), EC 1.2.4.1, 2.2.1.6, 4.1.1.1
   Pyruvate + TPP + H+ -> CO2 + 2-Hydroxyethyl-ThPP  (cytosol)
   Genes: TLIE_RS08865 and TLIE_RS00700 and TLIE_RS00730